Transport, periplasmatic in Escherichia coli MS 85 1 (part 3 of 6)
Subsystem of AGORA2 Escherichia coli MS 85 1, a genome-scale metabolic model of Escherichia coli MS 85 1, version 2.01. It holds 1168 reactions.

reaction | equation | compartment | EC | gene rule | PMID
cytosine diffusion extracellular to periplasm | cytosine [extracellular space] <-> cytosine [periplasm] | several | - | - | -
cytosine transport in via proton symport, periplasmatic | cytosine [periplasm] + H+ [periplasm] -> cytosine [cytosol] + H+ [cytosol] | several | - | - | -
crotonobetaine diffusion extracellular to periplasm | crotonobetaine [extracellular space] <-> crotonobetaine [periplasm] | several | - | - | -
Crotonobetaine transport, periplasmatic | crotonobetaine [cytosol] -> crotonobetaine [periplasm] | several | - | - | -
Cu2+ diffusion extracellular to periplasm | Cu2+ [extracellular space] <-> Cu2+ [periplasm] | several | - | - | -
Copper transport via ABC system, periplasmatic | ATP [cytosol] + Cu2+ [periplasm] + H2O [cytosol] -> ADP [cytosol] + Cu2+ [cytosol] + H+ [cytosol] + phosphate [cytosol] | several | - | - | -
Copper export via ATPase, periplasmatic | ATP [cytosol] + Cu2+ [cytosol] + H2O [cytosol] -> ADP [cytosol] + Cu2+ [periplasm] + H+ [cytosol] + phosphate [cytosol] | several | - | - | -
cerivastatin-M1-glucuronide diffusion extracellular to periplasm | cerivastatin-M1-glucuronide [extracellular space] <-> cerivastatin-M1-glucuronide [periplasm] | several | - | - | -
Glucuronate transport in via proton symport cerivastatin-M1-glucuronide, periplasmatic | cerivastatin-M1-glucuronide [periplasm] + H+ [periplasm] -> cerivastatin-M1-glucuronide [cytosol] + H+ [cytosol] | several | - | - | -
cerivastatin-M23-glucuronide diffusion extracellular to periplasm | cerivastatin-M23-glucuronide [extracellular space] <-> cerivastatin-M23-glucuronide [periplasm] | several | - | - | -
Glucuronate transport in via proton symport cerivastatin-M23-glucuronide, periplasmatic | cerivastatin-M23-glucuronide [periplasm] + H+ [periplasm] -> cerivastatin-M23-glucuronide [cytosol] + H+ [cytosol] | several | - | - | -
Cyanate diffusion extracellular to periplasm | Cyanate [extracellular space] <-> Cyanate [periplasm] | several | - | - | -
Cyanate transport via proton symport, periplasmatic | Cyanate [periplasm] + H+ [periplasm] -> Cyanate [cytosol] + H+ [cytosol] | several | - | - | -
Cytidine diffusion extracellular to periplasm | Cytidine [extracellular space] <-> Cytidine [periplasm] | several | - | - | -
cytidine transport in via proton symport, periplasmatic | Cytidine [periplasm] + H+ [periplasm] -> Cytidine [cytosol] + H+ [cytosol] | several | - | - | -
Cytidine Transport in via Sodium Symport, periplasmatic | Cytidine [periplasm] + Sodium [periplasm] -> Cytidine [cytosol] + Sodium [cytosol] | several | - | - | -
Clonazepam diffusion extracellular to periplasm | Clonazepam [extracellular space] <-> Clonazepam [periplasm] | several | - | - | -
Deaminated Amiodarone Glucuronide (M14) diffusion extracellular to periplasm | Deaminated Amiodarone Glucuronide (M14) [extracellular space] <-> Deaminated Amiodarone Glucuronide (M14) [periplasm] | several | - | - | -
Glucuronate transport in via proton symport Deaminated Amiodarone Glucuronide (M14), periplasmatic | Deaminated Amiodarone Glucuronide (M14) [periplasm] + H+ [periplasm] -> Deaminated Amiodarone Glucuronide (M14) [cytosol] + H+ [cytosol] | several | - | - | -
beta-glucuronidase reaction product export Deaminated Amiodarone (M5), periplasmatic | Deaminated Amiodarone (M5) [cytosol] -> Deaminated Amiodarone (M5) [periplasm] | several | - | - | -
Deaminated Amiodarone (M5) diffusion extracellular to periplasm | Deaminated Amiodarone (M5) [extracellular space] <-> Deaminated Amiodarone (M5) [periplasm] | several | - | - | -
2-deoxyadenosine diffusion extracellular to periplasm | 2-deoxyadenosine [extracellular space] <-> 2-deoxyadenosine [periplasm] | several | - | - | -
deoxyadenosine transport in via proton symport reversible, periplasmatic | 2-deoxyadenosine [periplasm] + H+ [periplasm] <-> 2-deoxyadenosine [cytosol] + H+ [cytosol] | several | - | - | -
Diclofenac Acyl Glucuronide diffusion extracellular to periplasm | Diclofenac Acyl Glucuronide [extracellular space] <-> Diclofenac Acyl Glucuronide [periplasm] | several | - | - | -
Glucuronate transport in via proton symport Diclofenac Acyl Glucuronide, periplasmatic | Diclofenac Acyl Glucuronide [periplasm] + H+ [periplasm] -> Diclofenac Acyl Glucuronide [cytosol] + H+ [cytosol] | several | - | - | -
beta-glucuronidase reaction product export Diclofenac, periplasmatic | Diclofenac [cytosol] -> Diclofenac [periplasm] | several | - | - | -
Diclofenac diffusion extracellular to periplasm | Diclofenac [extracellular space] <-> Diclofenac [periplasm] | several | - | - | -
deoxycholic acid diffusion extracellular to periplasm | deoxycholic acid [extracellular space] <-> deoxycholic acid [periplasm] | several | - | - | -
Deoxycytidine diffusion extracellular to periplasm | Deoxycytidine [extracellular space] <-> Deoxycytidine [periplasm] | several | - | - | -
deoxycytidine transport in via proton symport reversible, periplasmatic | Deoxycytidine [periplasm] + H+ [periplasm] <-> Deoxycytidine [cytosol] + H+ [cytosol] | several | - | - | -
Di-N-Desethylamiodarone Glucuronide Conjugate (DDEA_Glc)  diffusion extracellular to periplasm | Di-N-Desethylamiodarone Glucuronide Conjugate (DDEA_Glc) [extracellular space] <-> Di-N-Desethylamiodarone Glucuronide Conjugate (DDEA_Glc) [periplasm] | several | - | - | -
Glucuronate transport in via proton symport Di-N-Desethylamiodarone Glucuronide Conjugate (DDEA_Glc), periplasmatic | Di-N-Desethylamiodarone Glucuronide Conjugate (DDEA_Glc) [periplasm] + H+ [periplasm] -> Di-N-Desethylamiodarone Glucuronide Conjugate (DDEA_Glc) [cytosol] + H+ [cytosol] | several | - | - | -
beta-glucuronidase reaction product export Di-N-Desethylamiodarone (DDEA), periplasmatic | Di-N-Desethylamiodarone (DDEA) [cytosol] -> Di-N-Desethylamiodarone (DDEA) [periplasm] | several | - | - | -
Di-N-Desethylamiodarone (DDEA)  diffusion extracellular to periplasm | Di-N-Desethylamiodarone (DDEA) [extracellular space] <-> Di-N-Desethylamiodarone (DDEA) [periplasm] | several | - | - | -
Desmethylastemozole Glucuronide diffusion extracellular to periplasm | Desmethylastemozole Glucuronide [extracellular space] <-> Desmethylastemozole Glucuronide [periplasm] | several | - | - | -
Glucuronate transport in via proton symport Desmethylastemozole Glucuronide, periplasmatic | Desmethylastemozole Glucuronide [periplasm] + H+ [periplasm] -> Desmethylastemozole Glucuronide [cytosol] + H+ [cytosol] | several | - | - | -
beta-glucuronidase reaction product export Desmethylastemizole, periplasmatic | Desmethylastemizole [cytosol] -> Desmethylastemizole [periplasm] | several | - | - | -
Desmethylastemizole diffusion extracellular to periplasm | Desmethylastemizole [extracellular space] <-> Desmethylastemizole [periplasm] | several | - | - | -
Gemcitabine diffusion extracellular to periplasm | Gemcitabine [extracellular space] <-> Gemcitabine [periplasm] | several | - | - | -
Cytidine Deaminase (Gemcitabine), periplasmatic | Gemcitabine + H2O + H+ -> 2,2-Difluorodeoxyuridine + Ammonium | periplasm | - | - | -
2,2-Difluorodeoxyuridine diffusion extracellular to periplasm | 2,2-Difluorodeoxyuridine [extracellular space] <-> 2,2-Difluorodeoxyuridine [periplasm] | several | - | - | -
glycochenodeoxycholate diffusion extracellular to periplasm | glycochenodeoxycholate [extracellular space] <-> glycochenodeoxycholate [periplasm] | several | - | - | -
Deoxyguanosine diffusion extracellular to periplasm | Deoxyguanosine [extracellular space] <-> Deoxyguanosine [periplasm] | several | - | - | -
deoxyguanosine transport in via proton symport, periplasmatic | Deoxyguanosine [periplasm] + H+ [periplasm] -> Deoxyguanosine [cytosol] + H+ [cytosol] | several | - | - | -
5,6-Dihydro-5-fluorouracil diffusion extracellular to periplasm | 5,6-Dihydro-5-fluorouracil [extracellular space] <-> 5,6-Dihydro-5-fluorouracil [periplasm] | several | - | - | -
5,6-Dihydro 5-Fluoro Uracil Transport via Faciliated Diffusion, periplasmatic | 5,6-Dihydro-5-fluorouracil [periplasm] <-> 5,6-Dihydro-5-fluorouracil [cytosol] | several | - | - | -
2,3-dihydroxicinnamic acid diffusion extracellular to periplasm | 2,3-dihydroxicinnamic acid [extracellular space] <-> 2,3-dihydroxicinnamic acid [periplasm] | several | - | - | -
2,3-dihydroxicinnamic acid transport in via proton symport reversible, periplasmatic | 2,3-dihydroxicinnamic acid [periplasm] + H+ [periplasm] <-> 2,3-dihydroxicinnamic acid [cytosol] + H+ [cytosol] | several | - | - | -
3-(2,3-Dihydroxyphenyl)propanoate diffusion extracellular to periplasm | 3-(2,3-Dihydroxyphenyl)propanoate [extracellular space] <-> 3-(2,3-Dihydroxyphenyl)propanoate [periplasm] | several | - | - | -
3-(2,3-Dihydroxyphenyl)propanoate transport in via proton symport reversible, periplasmatic | 3-(2,3-Dihydroxyphenyl)propanoate [periplasm] + H+ [periplasm] <-> 3-(2,3-Dihydroxyphenyl)propanoate [cytosol] + H+ [cytosol] | several | - | - | -
Digoxin 16-Glucuronide diffusion extracellular to periplasm | Digoxin 16-Glucuronide [extracellular space] <-> Digoxin 16-Glucuronide [periplasm] | several | - | - | -
Glucuronate transport in via proton symport Digoxin 16-Glucuronide, periplasmatic | Digoxin 16-Glucuronide [periplasm] + H+ [periplasm] -> Digoxin 16-Glucuronide [cytosol] + H+ [cytosol] | several | - | - | -
beta-glucuronidase reaction product export Digoxin, periplasmatic | Digoxin [cytosol] -> Digoxin [periplasm] | several | - | - | -
Digoxin diffusion extracellular to periplasm | Digoxin [extracellular space] <-> Digoxin [periplasm] | several | - | - | -
Deoxyinosine diffusion extracellular to periplasm | Deoxyinosine [extracellular space] <-> Deoxyinosine [periplasm] | several | - | - | -
deoxyinosine transport in via proton symport, periplasmatic | Deoxyinosine [periplasm] + H+ [periplasm] -> Deoxyinosine [cytosol] + H+ [cytosol] | several | - | - | -
Deleobuvir Glucuronide diffusion extracellular to periplasm | Deleobuvir Glucuronide [extracellular space] <-> Deleobuvir Glucuronide [periplasm] | several | - | - | -
Glucuronate transport in via proton symport Deleobuvir Glucuronide, periplasmatic | Deleobuvir Glucuronide [periplasm] + H+ [periplasm] -> Deleobuvir Glucuronide [cytosol] + H+ [cytosol] | several | - | - | -
beta-glucuronidase reaction product export Deleobuvir, periplasmatic | Deleobuvir [cytosol] -> Deleobuvir [periplasm] | several | - | - | -
Deleobuvir diffusion extracellular to periplasm | Deleobuvir [extracellular space] <-> Deleobuvir [periplasm] | several | - | - | -
Dimethylamine diffusion extracellular to periplasm | Dimethylamine [extracellular space] <-> Dimethylamine [periplasm] | several | - | - | -
Dimethylamine transport via proton symport, reversible, periplasmatic | Dimethylamine [periplasm] + H+ [periplasm] <-> Dimethylamine [cytosol] + H+ [cytosol] | several | - | - | -
Dimethyl sulfoxide diffusion extracellular to periplasm | Dimethyl sulfoxide [extracellular space] <-> Dimethyl sulfoxide [periplasm] | several | - | - | -
Dimethyl sulfide diffusion extracellular to periplasm | Dimethyl sulfide [extracellular space] <-> Dimethyl sulfide [periplasm] | several | - | - | -
beta-glucuronidase reaction product export 5-O-Desmethyl Donepezil, periplasmatic | 5-O-Desmethyl Donepezil [cytosol] -> 5-O-Desmethyl Donepezil [periplasm] | several | - | - | -
5-O-Desmethyl Donepezil diffusion extracellular to periplasm | 5-O-Desmethyl Donepezil [extracellular space] <-> 5-O-Desmethyl Donepezil [periplasm] | several | - | - | -
beta-glucuronidase reaction product export 6-O-Desmethyldonepezil, periplasmatic | 6-O-Desmethyldonepezil [cytosol] -> 6-O-Desmethyldonepezil [periplasm] | several | - | - | -
6-O-Desmethyldonepezil diffusion extracellular to periplasm | 6-O-Desmethyldonepezil [extracellular space] <-> 6-O-Desmethyldonepezil [periplasm] | several | - | - | -
Donepezil Metabolite M11 diffusion extracellular to periplasm | Donepezil Metabolite M11 [extracellular space] <-> Donepezil Metabolite M11 [periplasm] | several | - | - | -
Glucuronate transport in via proton symport Donepezil Metabolite M11, periplasmatic | Donepezil Metabolite M11 [periplasm] + H+ [periplasm] -> Donepezil Metabolite M11 [cytosol] + H+ [cytosol] | several | - | - | -
Donepezil Metabolite M12 diffusion extracellular to periplasm | Donepezil Metabolite M12 [extracellular space] <-> Donepezil Metabolite M12 [periplasm] | several | - | - | -
Glucuronate transport in via proton symport Donepezil Metabolite M12, periplasmatic | Donepezil Metabolite M12 [periplasm] + H+ [periplasm] -> Donepezil Metabolite M12 [cytosol] + H+ [cytosol] | several | - | - | -
Donepezil Metabolite M13 diffusion extracellular to periplasm | Donepezil Metabolite M13 [extracellular space] <-> Donepezil Metabolite M13 [periplasm] | several | - | - | -
Glucuronate transport in via proton symport Donepezil Metabolite M13, periplasmatic | Donepezil Metabolite M13 [periplasm] + H+ [periplasm] -> Donepezil Metabolite M13 [cytosol] + H+ [cytosol] | several | - | - | -
Donepezil Metabolite M14 diffusion extracellular to periplasm | Donepezil Metabolite M14 [extracellular space] <-> Donepezil Metabolite M14 [periplasm] | several | - | - | -
Glucuronate transport in via proton symport Donepezil Metabolite M14, periplasmatic | Donepezil Metabolite M14 [periplasm] + H+ [periplasm] -> Donepezil Metabolite M14 [cytosol] + H+ [cytosol] | several | - | - | -
beta-glucuronidase reaction product export Donepezil Metabolite M9, periplasmatic | Donepezil Metabolite M9 [cytosol] -> Donepezil Metabolite M9 [periplasm] | several | - | - | -
Donepezil Metabolite M9 diffusion extracellular to periplasm | Donepezil Metabolite M9 [extracellular space] <-> Donepezil Metabolite M9 [periplasm] | several | - | - | -
Etravarine Dihydroxylated Glucuronide diffusion extracellular to periplasm | Etravarine Dihydroxylated Glucuronide [extracellular space] <-> Etravarine Dihydroxylated Glucuronide [periplasm] | several | - | - | -
Glucuronate transport in via proton symport Etravarine Dihydroxylated Glucuronide, periplasmatic | Etravarine Dihydroxylated Glucuronide [periplasm] + H+ [periplasm] -> Etravarine Dihydroxylated Glucuronide [cytosol] + H+ [cytosol] | several | - | - | -
beta-glucuronidase reaction product export Etravarine Dihydroxylated (M4  M5  M6), periplasmatic | Etravarine Dihydroxylated (M4, M5, M6) [cytosol] -> Etravarine Dihydroxylated (M4, M5, M6) [periplasm] | several | - | - | -
Etravarine Dihydroxylated (M4, M5, M6) diffusion extracellular to periplasm | Etravarine Dihydroxylated (M4, M5, M6) [extracellular space] <-> Etravarine Dihydroxylated (M4, M5, M6) [periplasm] | several | - | - | -
Dihydroxyvoriconazole Glucuronide diffusion extracellular to periplasm | Dihydroxyvoriconazole Glucuronide [extracellular space] <-> Dihydroxyvoriconazole Glucuronide [periplasm] | several | - | - | -
Glucuronate transport in via proton symport Dihydroxyvoriconazole Glucuronide, periplasmatic | Dihydroxyvoriconazole Glucuronide [periplasm] + H+ [periplasm] -> Dihydroxyvoriconazole Glucuronide [cytosol] + H+ [cytosol] | several | - | - | -
beta-glucuronidase reaction product export Dihydroxyvoriconazole, periplasmatic | Dihydroxyvoriconazole [cytosol] -> Dihydroxyvoriconazole [periplasm] | several | - | - | -
Dihydroxyvoriconazole diffusion extracellular to periplasm | Dihydroxyvoriconazole [extracellular space] <-> Dihydroxyvoriconazole [periplasm] | several | - | - | -
2-deoxy-D-ribose diffusion extracellular to periplasm | 2-deoxy-D-ribose [extracellular space] <-> 2-deoxy-D-ribose [periplasm] | several | - | - | -
Deoxyribose transport via ABC system, periplasmatic | ATP [cytosol] + 2-deoxy-D-ribose [periplasm] + H2O [cytosol] -> ADP [cytosol] + 2-deoxy-D-ribose [cytosol] + H+ [cytosol] + phosphate [cytosol] | several | - | - | -
Deoxyuridine diffusion extracellular to periplasm | Deoxyuridine [extracellular space] <-> Deoxyuridine [periplasm] | several | - | - | -
deoxyuridine transport in via proton symport, periplasmatic | Deoxyuridine [periplasm] + H+ [periplasm] -> Deoxyuridine [cytosol] + H+ [cytosol] | several | - | - | -
Dextrorphan O-Glucuronide diffusion extracellular to periplasm | Dextrorphan O-Glucuronide [extracellular space] <-> Dextrorphan O-Glucuronide [periplasm] | several | - | - | -
Glucuronate transport in via proton symport Dextrorphan O-Glucuronide, periplasmatic | Dextrorphan O-Glucuronide [periplasm] + H+ [periplasm] -> Dextrorphan O-Glucuronide [cytosol] + H+ [cytosol] | several | - | - | -
beta-glucuronidase reaction product export Dextrorphan, periplasmatic | Dextrorphan [cytosol] -> Dextrorphan [periplasm] | several | - | - | -
Dextrorphan diffusion extracellular to periplasm | Dextrorphan [extracellular space] <-> Dextrorphan [periplasm] | several | - | - | -
Efavirenz Glucuronide diffusion extracellular to periplasm | Efavirenz Glucuronide [extracellular space] <-> Efavirenz Glucuronide [periplasm] | several | - | - | -
Glucuronate transport in via proton symport Efavirenz Glucuronide, periplasmatic | Efavirenz Glucuronide [periplasm] + H+ [periplasm] -> Efavirenz Glucuronide [cytosol] + H+ [cytosol] | several | - | - | -
beta-glucuronidase reaction product export Efavirenz, periplasmatic | Efavirenz [cytosol] -> Efavirenz [periplasm] | several | - | - | -
Efavirenz diffusion extracellular to periplasm | Efavirenz [extracellular space] <-> Efavirenz [periplasm] | several | - | - | -
Eltrombopag Glucuronide (M2) diffusion extracellular to periplasm | Eltrombopag Glucuronide (M2) [extracellular space] <-> Eltrombopag Glucuronide (M2) [periplasm] | several | - | - | -
Glucuronate transport in via proton symport Eltrombopag Glucuronide (M2), periplasmatic | Eltrombopag Glucuronide (M2) [periplasm] + H+ [periplasm] -> Eltrombopag Glucuronide (M2) [cytosol] + H+ [cytosol] | several | - | - | -
Eltrombopag M3 (Glucuronide Conjugate) diffusion extracellular to periplasm | Eltrombopag M3 (Glucuronide Conjugate) [extracellular space] <-> Eltrombopag M3 (Glucuronide Conjugate) [periplasm] | several | - | - | -
Glucuronate transport in via proton symport Eltrombopag M3 (Glucuronide Conjugate), periplasmatic | Eltrombopag M3 (Glucuronide Conjugate) [periplasm] + H+ [periplasm] -> Eltrombopag M3 (Glucuronide Conjugate) [cytosol] + H+ [cytosol] | several | - | - | -
Eltrombopag M4 (Glucuronide Conjugate) diffusion extracellular to periplasm | Eltrombopag M4 (Glucuronide Conjugate) [extracellular space] <-> Eltrombopag M4 (Glucuronide Conjugate) [periplasm] | several | - | - | -
Glucuronate transport in via proton symport Eltrombopag M4 (Glucuronide Conjugate), periplasmatic | Eltrombopag M4 (Glucuronide Conjugate) [periplasm] + H+ [periplasm] -> Eltrombopag M4 (Glucuronide Conjugate) [cytosol] + H+ [cytosol] | several | - | - | -
beta-glucuronidase reaction product export Eltrombopag, periplasmatic | Eltrombopag [cytosol] -> Eltrombopag [periplasm] | several | - | - | -
Eltrombopag diffusion extracellular to periplasm | Eltrombopag [extracellular space] <-> Eltrombopag [periplasm] | several | - | - | -
17beta-estradiol 3-glucosiduronic acid diffusion extracellular to periplasm | 17beta-estradiol 3-glucosiduronic acid [extracellular space] <-> 17beta-estradiol 3-glucosiduronic acid [periplasm] | several | - | - | -
Glucuronate transport in via proton symport estradiol-17-glucuronide, periplasmatic | 17beta-estradiol 3-glucosiduronic acid [periplasm] + H+ [periplasm] -> 17beta-estradiol 3-glucosiduronic acid [cytosol] + H+ [cytosol] | several | - | - | -
beta-glucuronidase reaction product export estradiol, periplasmatic | Estradiol c [cytosol] -> Estradiol c [periplasm] | several | - | - | -
estradiol diffusion extracellular to periplasm | Estradiol c [extracellular space] <-> Estradiol c [periplasm] | several | - | - | -
16-Glucuronide-estriol diffusion extracellular to periplasm | 16-Glucuronide-estriol [extracellular space] <-> 16-Glucuronide-estriol [periplasm] | several | - | - | -
Glucuronate transport in via proton symport estriol-16-glucuronide, periplasmatic | 16-Glucuronide-estriol [periplasm] + H+ [periplasm] -> 16-Glucuronide-estriol [cytosol] + H+ [cytosol] | several | - | - | -
beta-glucuronidase reaction product export estriol, periplasmatic | Estriol c [cytosol] -> Estriol c [periplasm] | several | - | - | -
estriol diffusion extracellular to periplasm | Estriol c [extracellular space] <-> Estriol c [periplasm] | several | - | - | -
estrone 3-glucosiduronic acid diffusion extracellular to periplasm | estrone 3-glucosiduronic acid [extracellular space] <-> estrone 3-glucosiduronic acid [periplasm] | several | - | - | -
Glucuronate transport in via proton symport Estrone-3-glucuronide, periplasmatic | estrone 3-glucosiduronic acid [periplasm] + H+ [periplasm] -> estrone 3-glucosiduronic acid [cytosol] + H+ [cytosol] | several | - | - | -
estrone diffusion extracellular to periplasm | Estrone cytosol [extracellular space] <-> Estrone cytosol [periplasm] | several | - | - | -
beta-glucuronidase reaction product export estrone, periplasmatic | Estrone cytosol [cytosol] -> Estrone cytosol [periplasm] | several | - | - | -
etha[c] diffusion extracellular to periplasm | Ethanolamine [extracellular space] <-> Ethanolamine [periplasm] | several | - | - | -
Ethanolamine transport in via proton symport, periplasmatic | Ethanolamine [periplasm] + H+ [periplasm] -> Ethanolamine [cytosol] + H+ [cytosol] | several | - | - | -
ethanesulfonate diffusion extracellular to periplasm | ethanesulfonate [extracellular space] <-> ethanesulfonate [periplasm] | several | - | - | -
ethanesulfonate transport via ABC system, periplasmatic | ATP [cytosol] + ethanesulfonate [periplasm] + H2O [cytosol] -> ADP [cytosol] + ethanesulfonate [cytosol] + H+ [cytosol] + phosphate [cytosol] | several | - | - | -
ethanol diffusion extracellular to periplasm | Ethanol [extracellular space] <-> Ethanol [periplasm] | several | - | - | -
ethanol reversible transport via proton symport, periplasmatic | Ethanol [periplasm] + H+ [periplasm] <-> Ethanol [cytosol] + H+ [cytosol] | several | - | - | -
Ezetimibe Glucuronide diffusion extracellular to periplasm | Ezetimibe Glucuronide [extracellular space] <-> Ezetimibe Glucuronide [periplasm] | several | - | - | -
Glucuronate transport in via proton symport Ezetimibe Glucuronide, periplasmatic | Ezetimibe Glucuronide [periplasm] + H+ [periplasm] -> Ezetimibe Glucuronide [cytosol] + H+ [cytosol] | several | - | - | -
beta-glucuronidase reaction product export Ezetimibe, periplasmatic | Ezetimibe [cytosol] -> Ezetimibe [periplasm] | several | - | - | -
Ezetimibe diffusion extracellular to periplasm | Ezetimibe [extracellular space] <-> Ezetimibe [periplasm] | several | - | - | -
formaldehyde diffusion extracellular to periplasm | formaldehyde [extracellular space] <-> formaldehyde [periplasm] | several | - | - | -
Free Diffusion, periplasmatic | formaldehyde [periplasm] <-> formaldehyde [cytosol] | several | - | - | -
5-Fluorocytosine diffusion extracellular to periplasm | 5-Fluorocytosine [extracellular space] <-> 5-Fluorocytosine [periplasm] | several | - | - | -
5-fluorocytosine transport via Faciliated Diffusion, periplasmatic | 5-Fluorocytosine [periplasm] <-> 5-Fluorocytosine [cytosol] | several | - | - | -
Fe2+ diffusion extracellular to periplasm | Fe2+ [extracellular space] <-> Fe2+ [periplasm] | several | - | - | -
iron (II) transport via ABC system, periplasmatic | ATP [cytosol] + Fe2+ [periplasm] + H2O [cytosol] -> ADP [cytosol] + Fe2+ [cytosol] + H+ [cytosol] + phosphate [cytosol] | several | - | - | -
Fe3+ diffusion extracellular to periplasm | Fe3+ [extracellular space] <-> Fe3+ [periplasm] | several | - | - | -
iron (III) transport via ABC system, periplasmatic | ATP [cytosol] + Fe3+ [periplasm] + H2O [cytosol] -> ADP [cytosol] + Fe3+ [cytosol] + H+ [cytosol] + phosphate [cytosol] | several | 3.6.3.30 | - | -
iron III transport, periplasmatic | Fe3+ [periplasm] -> Fe3+ [cytosol] | several | - | - | -
Ferrichrome diffusion extracellular to periplasm | Ferrichrome [extracellular space] <-> Ferrichrome [periplasm] | several | - | - | -
Ferrichrome transport via ABC module, periplasmatic | ATP [cytosol] + Ferrichrome [periplasm] + H2O [cytosol] -> ADP [cytosol] + Ferrichrome [cytosol] + H+ [cytosol] + phosphate [cytosol] | several | 3.6.3.34 | - | -
Folate secretion, periplasmatic | Folate [cytosol] -> Folate [periplasm] | several | - | - | -
Folate diffusion extracellular to periplasm | Folate [extracellular space] <-> Folate [periplasm] | several | - | - | -
Formate diffusion extracellular to periplasm | Formate [extracellular space] <-> Formate [periplasm] | several | - | - | -
formate transport in via proton symport, periplasmatic | Formate [periplasm] + H+ [periplasm] <-> Formate [cytosol] + H+ [cytosol] | several | - | - | -
D-Fructuronate diffusion extracellular to periplasm | D-Fructuronate [extracellular space] <-> D-Fructuronate [periplasm] | several | - | - | -
D-fructuronate transport via proton symport, reversible, periplasmatic | D-Fructuronate [periplasm] + H+ [periplasm] <-> D-Fructuronate [cytosol] + H+ [cytosol] | several | - | - | -
D-Fructose diffusion extracellular to periplasm | D-Fructose [extracellular space] <-> D-Fructose [periplasm] | several | - | - | -
D-fructose transport via PEP:Pyr PTS, periplasmatic | D-Fructose [periplasm] + Phosphoenolpyruvate [cytosol] -> D-Fructose 1-phosphate [cytosol] + Pyruvate [cytosol] | several | - | - | -
L-Fucose 1-phosphate diffusion extracellular to periplasm | L-Fucose 1-phosphate [extracellular space] <-> L-Fucose 1-phosphate [periplasm] | several | - | - | -
Fucose 1-phosphate transport via phosphate antiport, periplasmatic | L-Fucose 1-phosphate [periplasm] + 2 phosphate [cytosol] <-> L-Fucose 1-phosphate [cytosol] + 2 phosphate [periplasm] | several | - | - | -
Fumarate diffusion extracellular to periplasm | Fumarate [extracellular space] <-> Fumarate [periplasm] | several | - | - | -
Fumarate transport via proton symport (2 H), periplasmatic | Fumarate [periplasm] + 2 H+ [periplasm] -> Fumarate [cytosol] + 2 H+ [cytosol] | several | - | - | -
Fumarate transport via diffusion, periplasmatic | Fumarate [cytosol] <-> Fumarate [periplasm] | several | - | - | -
fumarate irreversible transport via symport, periplasmatic | Fumarate [periplasm] + H+ [periplasm] -> Fumarate [cytosol] + H+ [cytosol] | several | - | - | -
fluvstatin-glucuronide diffusion extracellular to periplasm | fluvstatin-glucuronide [extracellular space] <-> fluvstatin-glucuronide [periplasm] | several | - | - | -
Glucuronate transport in via proton symport fluvstatin-glucuronide, periplasmatic | fluvstatin-glucuronide [periplasm] + H+ [periplasm] -> fluvstatin-glucuronide [cytosol] + H+ [cytosol] | several | - | - | -
des-isopropyl-dihydro-fluvastatin-tetranor-glucuronide diffusion extracellular to periplasm | des-isopropyl-dihydro-fluvastatin-tetranor-glucuronide [extracellular space] <-> des-isopropyl-dihydro-fluvastatin-tetranor-glucuronide [periplasm] | several | - | - | -
Glucuronate transport in via proton symport des-isopropyl-dihydro-fluvastatin-tetranor-glucuronide, periplasmatic | des-isopropyl-dihydro-fluvastatin-tetranor-glucuronide [periplasm] + H+ [periplasm] -> des-isopropyl-dihydro-fluvastatin-tetranor-glucuronide [cytosol] + H+ [cytosol] | several | - | - | -
beta-glucuronidase reaction product export des-isopropyl-dihydro-fluvastatin-tetranor, periplasmatic | des-isopropyl-dihydro-fluvastatin-tetranor [cytosol] -> des-isopropyl-dihydro-fluvastatin-tetranor [periplasm] | several | - | - | -
des-isopropyl-dihydro-fluvastatin-tetranor diffusion extracellular to periplasm | des-isopropyl-dihydro-fluvastatin-tetranor [extracellular space] <-> des-isopropyl-dihydro-fluvastatin-tetranor [periplasm] | several | - | - | -
beta-glucuronidase reaction product export fluvastatin, periplasmatic | fluvastatin [cytosol] -> fluvastatin [periplasm] | several | - | - | -
fluvastatin diffusion extracellular to periplasm | fluvastatin [extracellular space] <-> fluvastatin [periplasm] | several | - | - | -
D-Glucose 6-phosphate diffusion extracellular to periplasm | D-Glucose 6-phosphate [extracellular space] <-> D-Glucose 6-phosphate [periplasm] | several | - | - | -
Glucose-6-phosphate transport via phosphate antiport, periplasmatic | D-Glucose 6-phosphate [periplasm] + 2 phosphate [cytosol] -> D-Glucose 6-phosphate [cytosol] + 2 phosphate [periplasm] | several | - | - | -
D-Galactonate diffusion extracellular to periplasm | D-Galactonate [extracellular space] <-> D-Galactonate [periplasm] | several | - | - | -
D-galactonate transport via proton symport, reversible, periplasmatic | D-Galactonate [periplasm] + H+ [periplasm] <-> D-Galactonate [cytosol] + H+ [cytosol] | several | - | - | -
D-Galactarate diffusion extracellular to periplasm | D-Galactarate [extracellular space] <-> D-Galactarate [periplasm] | several | - | - | -
galactarate transport in via proton symport, periplasmatic | D-Galactarate [periplasm] + H+ [periplasm] <-> D-Galactarate [cytosol] + H+ [cytosol] | several | - | - | -
galactitol diffusion extracellular to periplasm | galactitol [extracellular space] <-> galactitol [periplasm] | several | - | - | -
Galactitol transport via PEP:Pyr PTS, periplasmatic | galactitol [periplasm] + Phosphoenolpyruvate [cytosol] -> Galactitol 1-phosphate [cytosol] + Pyruvate [cytosol] | several | - | - | -
galacturonate transport in via proton symport, periplasmatic | D-Galacturonate [cytosol] + H+ [cytosol] <-> D-Galacturonate [periplasm] + H+ [periplasm] | several | - | - | -
D-Galacturonate diffusion extracellular to periplasm | D-Galacturonate [extracellular space] <-> D-Galacturonate [periplasm] | several | - | - | -
D-Galactose diffusion extracellular to periplasm | D-Galactose [extracellular space] <-> D-Galactose [periplasm] | several | - | - | -
D-galactose transport via ABC system, periplasmatic | ATP [cytosol] + D-Galactose [periplasm] + H2O [cytosol] -> ADP [cytosol] + D-Galactose [cytosol] + H+ [cytosol] + phosphate [cytosol] | several | 3.6.3.17 | - | -
Galactose Transport (Uniport), periplasmatic | D-Galactose [periplasm] <-> D-Galactose [cytosol] | several | - | - | -
D-Galactose Transport via Proton Symport, periplasmatic | D-Galactose [periplasm] + 2 H+ [periplasm] -> D-Galactose [cytosol] + 2 H+ [cytosol] | several | - | - | -
D-Glucosamine diffusion extracellular to periplasm | D-Glucosamine [extracellular space] <-> D-Glucosamine [periplasm] | several | - | - | -
D-glucosamine transport via PEP:Pyr PTS, periplasmatic | D-Glucosamine [periplasm] + Phosphoenolpyruvate [cytosol] -> D-Glucosamine 6-phosphate [cytosol] + Pyruvate [cytosol] | several | - | - | -
gamma-butyrobetaine transport, periplasmatic | gamma-butyrobetaine [cytosol] -> gamma-butyrobetaine [periplasm] | several | - | - | -
Glycocholate diffusion extracellular to periplasm | glycocholate [extracellular space] <-> glycocholate [periplasm] | several | - | - | -
glucuronide-conjugate of 3-methoxy-acetaminophen diffusion extracellular to periplasm | glucuronide-conjugate of 3-methoxy-acetaminophen [extracellular space] <-> glucuronide-conjugate of 3-methoxy-acetaminophen [periplasm] | several | - | - | -
Glucuronate transport in via proton symport glucuronide-conjugate of 3-methoxy-acetaminophen, periplasmatic | glucuronide-conjugate of 3-methoxy-acetaminophen [periplasm] + H+ [periplasm] -> glucuronide-conjugate of 3-methoxy-acetaminophen [cytosol] + H+ [cytosol] | several | - | - | -
D-gluconate diffusion extracellular to periplasm | D-gluconate [extracellular space] <-> D-gluconate [periplasm] | several | - | - | -
D-gluconate transport via proton symport, reversible, periplasmatic | D-gluconate [periplasm] + H+ [periplasm] <-> D-gluconate [cytosol] + H+ [cytosol] | several | - | - | -
D-glucarate(2-) diffusion extracellular to periplasm | D-glucarate(2-) [extracellular space] <-> D-glucarate(2-) [periplasm] | several | - | - | -
glucarate transport in via proton symport, periplasmatic | D-glucarate(2-) [periplasm] + H+ [periplasm] <-> D-glucarate(2-) [cytosol] + H+ [cytosol] | several | - | - | -
D-glucuronate diffusion extracellular to periplasm | D-glucuronate [extracellular space] <-> D-glucuronate [periplasm] | several | - | - | -
glucuronate transport in via proton symport, periplasmatic | D-glucuronate [periplasm] + H+ [periplasm] <-> D-glucuronate [cytosol] + H+ [cytosol] | several | - | - | -
D-glucose diffusion extracellular to periplasm | D-glucose [extracellular space] <-> D-glucose [periplasm] | several | - | - | -
D-glucose transport via ABC system, periplasmatic | ATP [cytosol] + D-glucose [periplasm] + H2O [cytosol] -> ADP [cytosol] + D-glucose [cytosol] + H+ [cytosol] + phosphate [cytosol] | several | 3.6.3.17 | - | -
D-glucose transport via PEP:Pyr PTS, periplasmatic | D-glucose [periplasm] + Phosphoenolpyruvate [cytosol] -> D-Glucose 6-phosphate [cytosol] + Pyruvate [cytosol] | several | - | - | -
D-glucose transport in via proton symport, periplasmatic | D-glucose [periplasm] + H+ [periplasm] -> D-glucose [cytosol] + H+ [cytosol] | several | - | - | -
L-glutamine diffusion extracellular to periplasm | L-glutamine [extracellular space] <-> L-glutamine [periplasm] | several | - | - | -
L-glutamine transport via ABC system, periplasmatic | ATP [cytosol] + L-glutamine [periplasm] + H2O [cytosol] -> ADP [cytosol] + L-glutamine [cytosol] + H+ [cytosol] + phosphate [cytosol] | several | 3.6.3.21 | - | -
L-glutamine reversible transport via proton symport, periplasmatic | L-glutamine [periplasm] + H+ [periplasm] <-> L-glutamine [cytosol] + H+ [cytosol] | several | - | - | -
Galantamine Glucuronide diffusion extracellular to periplasm | Galantamine Glucuronide [extracellular space] <-> Galantamine Glucuronide [periplasm] | several | - | - | -
Glucuronate transport in via proton symport Galantamine Glucuronide, periplasmatic | Galantamine Glucuronide [periplasm] + H+ [periplasm] -> Galantamine Glucuronide [cytosol] + H+ [cytosol] | several | - | - | -
beta-glucuronidase reaction product export Galantamine, periplasmatic | Galantamine [cytosol] -> Galantamine [periplasm] | several | - | - | -
Galantamine diffusion extracellular to periplasm | Galantamine [extracellular space] <-> Galantamine [periplasm] | several | - | - | -
L-glutamate diffusion extracellular to periplasm | L-glutamate [extracellular space] <-> L-glutamate [periplasm] | several | - | - | -
L-glutamate transport via ABC system, periplasmatic | ATP [cytosol] + L-glutamate [periplasm] + H2O [cytosol] -> ADP [cytosol] + L-glutamate [cytosol] + H+ [cytosol] + phosphate [cytosol] | several | 3.6.3.21 | - | -
L-glutamate transport in via proton symport, periplasmatic | L-glutamate [periplasm] + H+ [periplasm] -> L-glutamate [cytosol] + H+ [cytosol] | several | - | - | -